Gut microbiome atlas model msp_1099c: Glutathione metabolism
Organism: Bifidobacterium thermacidophilum (metagenomic species pangenome msp_1099c)
6 reactions.
The model file names no subsystems; reactions are grouped by the subsystem or pathway that their identifiers have in BiGG, VMH, KEGG or MetaCyc, so a group may be only a fragment of its pathway.

1. Isocitrate:NADP+ oxidoreductase (decarboxylating) (rxn00198), EC 1.1.1.42
   NADP + Isocitrate -> NADPH + CO2 + 2-Oxoglutarate  (cytosol)

2. glutathione hydralase (periplasmic) (rxn00350), EC 2.3.2.2, 3.4.11.4
   H2O + GSH <-> L-Glutamate + Cys-Gly  (cytosol)

3. L-Glutamate:L-cysteine gamma-ligase (ADP-forming) (rxn00646), EC 6.3.2.2
   ATP + L-Glutamate + L-Cysteine -> ADP + Phosphate + H+ + gamma-Glutamylcysteine  (cytosol)

4. membrane alanyl aminopeptidase (rxn00650), EC 3.4.11.2, 3.4.11.1, 3.4.11.23, 3.4.13.3
   H2O + Cys-Gly <-> Glycine + L-Cysteine  (cytosol)

5. 2'-deoxyribonucleoside-diphosphate:tryparedoxin-disulfide (rxn12053), EC 1.17.4.1
   H2O + 2'-Deoxyribonucleoside diphosphate + Tryparedoxin disulfide -> 2 H+ + Ribonucleoside diphosphate + Tryparedoxin  (cytosol)

6. 2'-deoxyribonucleoside-diphosphate:trypanothione-disulfide (rxn12054), EC 1.17.4.1
   TSH + Ribonucleoside diphosphate -> H2O + TSST + 2'-Deoxyribonucleoside diphosphate  (cytosol)